Pathway: Metabolic pathways - Pseudomonas shahriarae (part 4 of 10)
KEGG pathway pshh01100
Organism: Pseudomonas shahriarae (Prokaryotes > Bacteria > other Gammaproteobacteria > Pseudomonas)
Derived from the reference map by orthology, which does not show that the pathway is active here.

## Pyrimidine deoxyribonucleotide biosynthesis, UDP => dTTP (module M00938, complete in this genome)
(4) dUMP <=> dTMP. dUMP + 5,10-Methylenetetrahydrofolate <=> Dihydrofolate + dTMP (R02101, EC 2.1.1.45). Catalysed by thymidylate synthase: HU773_026600.
(5) dTMP <=> dTDP. ATP + dTMP <=> ADP + dTDP (R02094, EC 2.7.4.9). Catalysed by dTMP kinase: tmk (HU773_020420).
(6) dTDP <=> dTTP. ATP + dTDP <=> ADP + dTTP (R02093, EC 2.7.4.6). Catalysed by nucleoside-diphosphate kinase: ndk.

## Adenine ribonucleotide degradation, AMP => Urate (module M00958, complete in this genome)
(1) AMP <=> IMP. Reaction R00181. No gene is listed for this step.
(2) IMP <=> Inosine. IMP + H2O <=> Inosine + Orthophosphate (R01126, EC 3.1.3.5, 3.1.3.-). Catalysed by 5'-nucleotidase: HU773_010170; 5'/3'-nucleotidase: surE (HU773_006835); GMP/IMP 5'-nucleotidase: yrfG (HU773_002135).
(3) From the substrate of step 1: AMP <=> Adenosine. AMP + H2O <=> Adenosine + Orthophosphate (R00183, EC 3.1.3.5). Catalysed by 5'-nucleotidase: HU773_010170; 5'/3'-nucleotidase: surE.
(4) Adenosine <=> Inosine. Adenosine + H2O <=> Inosine + Ammonia (R01560, EC 3.5.4.4). Catalysed by purine-nucleoside/S-methyl-5'-thioadenosine phosphorylase / adenosine deaminase: pgeF (HU773_023935).
(5) Inosine <=> Hypoxanthine. Inosine + Orthophosphate <=> Hypoxanthine + alpha-D-Ribose 1-phosphate (R01863, EC 2.4.2.1). Catalysed by purine-nucleoside/S-methyl-5'-thioadenosine phosphorylase / adenosine deaminase: pgeF; purine/pyrimidine-nucleoside phosphorylase: HU773_010425.
(6) Hypoxanthine <=> Xanthine. Hypoxanthine + NAD+ + H2O <=> Xanthine + NADH + H+ (R01768, EC 1.17.1.4). Catalysed by xanthine dehydrogenase small subunit: xdhA (HU773_019915); xanthine dehydrogenase large subunit: xdhB (HU773_019920).
(7) Xanthine <=> Urate. Xanthine + NAD+ + H2O <=> Urate + NADH + H+ (R02103, EC 1.17.1.4). Catalysed by xanthine dehydrogenase small subunit: xdhA; xanthine dehydrogenase large subunit: xdhB.

## Guanine ribonucleotide biosynthesis, IMP => GDP,GTP (module M00050, complete in this genome)
(1) IMP <=> Xanthosine 5'-phosphate. IMP + NAD+ + H2O <=> Xanthosine 5'-phosphate + NADH + H+ (R01130, EC 1.1.1.205). Catalysed by IMP dehydrogenase: guaB (HU773_006190).
(2) Xanthosine 5'-phosphate <=> GMP. ATP + Xanthosine 5'-phosphate + Ammonia <=> AMP + Diphosphate + GMP (R01230, EC 6.3.5.2). Catalysed by GMP synthase (glutamine-hydrolysing): guaA (HU773_006195). Alternatively: ATP + Xanthosine 5'-phosphate + L-Glutamine + H2O <=> AMP + Diphosphate + GMP + L-Glutamate (R01231, EC 6.3.5.2). Catalysed by GMP synthase (glutamine-hydrolysing): guaA.
(3) GMP <=> GDP. ATP + GMP <=> ADP + GDP (R00332, EC 2.7.4.8). Catalysed by guanylate kinase: gmk (HU773_000155).
(4) GDP <=> GTP. ATP + GDP <=> ADP + GTP (R00330, EC 2.7.4.6). Catalysed by nucleoside-diphosphate kinase: ndk.

## Pyrimidine ribonucleotide biosynthesis, UMP => UDP/UTP,CDP/CTP (module M00052, complete in this genome)
(1) UMP <=> UDP. ATP + UMP <=> ADP + UDP (R00158, EC 2.7.4.22). Catalysed by uridylate kinase: pyrH (HU773_006705).
(2) UDP <=> UTP. ATP + UDP <=> ADP + UTP (R00156, EC 2.7.4.6). Catalysed by nucleoside-diphosphate kinase: ndk.
(3) UTP <=> CTP. ATP + UTP + Ammonia <=> ADP + Orthophosphate + CTP (R00571, EC 6.3.4.2). Catalysed by CTP synthase: HU773_006785. Alternatively: ATP + UTP + L-Glutamine + H2O <=> ADP + Orthophosphate + CTP + L-Glutamate (R00573, EC 6.3.4.2). Catalysed by CTP synthase: HU773_006785.
(4) CTP <=> CDP. ATP + CDP <=> ADP + CTP (R00570, EC 2.7.4.6). Catalysed by nucleoside-diphosphate kinase: ndk.

## Tyrosine degradation, tyrosine => homogentisate (module M00044, complete in this genome)
(1) L-Tyrosine <=> 3-(4-Hydroxyphenyl)pyruvate. L-Tyrosine + 2-Oxoglutarate <=> 3-(4-Hydroxyphenyl)pyruvate + L-Glutamate (R00734, EC 2.6.1.1, 2.6.1.57, 2.6.1.9). Catalysed by aspartate aminotransferase: HU773_008270; histidinol-phosphate aminotransferase: hisC; aromatic-amino-acid transaminase: HU773_018555.
(2) 3-(4-Hydroxyphenyl)pyruvate <=> Homogentisate. 3-(4-Hydroxyphenyl)pyruvate + Oxygen <=> Homogentisate + CO2 (R02521, EC 1.13.11.27). Catalysed by 4-hydroxyphenylpyruvate dioxygenase: hppD (HU773_012980).
(3) Homogentisate <=> 4-Maleylacetoacetate. Homogentisate + Oxygen <=> 4-Maleylacetoacetate (R02519, EC 1.13.11.5). Catalysed by homogentisate 1,2-dioxygenase: hmgA (HU773_005515).
(4) 4-Maleylacetoacetate <=> 4-Fumarylacetoacetate (R03181, EC 5.2.1.2). Catalysed by maleylacetoacetate isomerase: maiA (HU773_005525).
(5) 4-Fumarylacetoacetate <=> Acetoacetate + Fumarate. Acetoacetate + Fumarate <=> 4-Fumarylacetoacetate + H2O (R01364, EC 3.7.1.2). Catalysed by fumarylacetoacetase: fahA (HU773_005520).

## Coenzyme A biosynthesis, pantothenate => CoA (module M00120, complete in this genome)
(1) Pantothenate <=> D-4'-Phosphopantothenate. ATP + Pantothenate <=> ADP + D-4'-Phosphopantothenate (R03018, EC 2.7.1.33). Catalysed by type III pantothenate kinase: HU773_025240.
(2) D-4'-Phosphopantothenate <=> (R)-4'-Phosphopantothenoyl-L-cysteine. CTP + D-4'-Phosphopantothenate + L-Cysteine <=> CMP + Diphosphate + (R)-4'-Phosphopantothenoyl-L-cysteine (R04231, EC 6.3.2.5). Catalysed by phosphopantothenoylcysteine decarboxylase / phosphopantothenate---cysteine ligase: coaBC (HU773_000110).
(3) (R)-4'-Phosphopantothenoyl-L-cysteine <=> Pantetheine 4'-phosphate. (R)-4'-Phosphopantothenoyl-L-cysteine <=> Pantetheine 4'-phosphate + CO2 (R03269, EC 4.1.1.36). Catalysed by phosphopantothenoylcysteine decarboxylase / phosphopantothenate---cysteine ligase: coaBC.
(4) Pantetheine 4'-phosphate <=> Dephospho-CoA. ATP + Pantetheine 4'-phosphate <=> Diphosphate + Dephospho-CoA (R03035, EC 2.7.7.3). Catalysed by pantetheine-phosphate adenylyltransferase: coaD (HU773_026490).
(5) Dephospho-CoA <=> CoA. ATP + Dephospho-CoA <=> ADP + CoA (R00130, EC 2.7.1.24). Catalysed by dephospho-CoA kinase: coaE (HU773_023870).

## Biotin biosynthesis, pimeloyl-ACP/CoA => biotin (module M00123, complete in this genome)
(1) Pimeloyl-[acyl-carrier protein] <=> 8-Amino-7-oxononanoate. Pimeloyl-[acyl-carrier protein] + L-Alanine <=> 8-Amino-7-oxononanoate + Acyl-carrier protein + CO2 (R10124, EC 2.3.1.47). Catalysed by 8-amino-7-oxononanoate synthase: bioF (HU773_025645).
(2) New starting compound: Pimeloyl-CoA <=> 8-Amino-7-oxononanoate. Pimeloyl-CoA + L-Alanine <=> 8-Amino-7-oxononanoate + CoA + CO2 (R03210, EC 2.3.1.47). Catalysed by 8-amino-7-oxononanoate synthase: bioF.
(3) 8-Amino-7-oxononanoate <=> 7,8-Diaminononanoate. S-Adenosyl-L-methionine + 8-Amino-7-oxononanoate <=> S-Adenosyl-4-methylthio-2-oxobutanoate + 7,8-Diaminononanoate (R03231, EC 2.6.1.62). Catalysed by adenosylmethionine---8-amino-7-oxononanoate aminotransferase: HU773_026180.
(4) 7,8-Diaminononanoate <=> Dethiobiotin. ATP + 7,8-Diaminononanoate + CO2 <=> ADP + Orthophosphate + Dethiobiotin (R03182, EC 6.3.3.3). Catalysed by dethiobiotin synthetase: bioD (HU773_025630).
(5) Dethiobiotin <=> Biotin. Dethiobiotin + Sulfur donor + 2 S-Adenosyl-L-methionine + 2 e- + 2 H+ <=> Biotin + 2 L-Methionine + 2 5'-Deoxyadenosine (R01078, EC 2.8.1.6). Catalysed by biotin synthase: bioB (HU773_025650).

## Denitrification, nitrate => nitrogen (module M00529, complete in this genome)
(1) Nitrate <=> Nitrite. Nitrite + Acceptor + H2O <=> Nitrate + Reduced acceptor (R00798, EC 1.7.99.-). Catalysed by nitrate reductase / nitrite oxidoreductase, alpha subunit: HU773_015025; nitrate reductase / nitrite oxidoreductase, beta subunit: narH (HU773_015020); assimilatory nitrate reductase catalytic subunit: HU773_020020; nitrate reductase gamma subunit: narI (HU773_015010).
(2) Nitrite <=> Nitric oxide. Nitric oxide + H2O + Ferricytochrome c <=> Nitrite + Ferrocytochrome c + H+ (R00783, EC 1.7.2.1). Catalysed by nitrite reductase (NO-forming) / hydroxylamine reductase: HU773_015105. Alternatively: Nitric oxide + H2O + Oxidized azurin <=> Nitrite + Reduced azurin + H+ (R00785, EC 1.7.2.1). Catalysed by nitrite reductase (NO-forming) / hydroxylamine reductase: HU773_015105.
(3) Nitric oxide <=> Nitrous oxide. 2 Nitric oxide + 2 Ferrocytochrome c + 2 H+ <=> Nitrous oxide + 2 Ferricytochrome c + H2O (R00294, EC 1.7.2.5). Catalysed by nitric oxide reductase subunit C: HU773_012525; nitric oxide reductase subunit B: HU773_012530.
(4) Nitrous oxide <=> Nitrogen. Nitrogen + 2 Ferricytochrome c + H2O <=> Nitrous oxide + 2 Ferrocytochrome c + 2 H+ (R02804, EC 1.7.2.4). Catalysed by nitrous-oxide reductase: HU773_012030.

## Homoprotocatechuate degradation, homoprotocatechuate => 2-oxohept-3-enedioate (module M00533, complete in this genome)
(1) 3,4-Dihydroxyphenylacetate <=> 2-Hydroxy-5-carboxymethylmuconate semialdehyde. 3,4-Dihydroxyphenylacetate + Oxygen <=> 2-Hydroxy-5-carboxymethylmuconate semialdehyde (R03303, EC 1.13.11.15). Catalysed by 3,4-dihydroxyphenylacetate 2,3-dioxygenase: hpaD (HU773_017850).
(2) 2-Hydroxy-5-carboxymethylmuconate semialdehyde <=> 5-Carboxymethyl-2-hydroxymuconate. 2-Hydroxy-5-carboxymethylmuconate semialdehyde + NAD+ + H2O <=> 5-Carboxymethyl-2-hydroxymuconate + NADH + H+ (R04418, EC 1.2.1.60). Catalysed by 5-carboxymethyl-2-hydroxymuconic-semialdehyde dehydrogenase: hpaE (HU773_017845).
(3) 5-Carboxymethyl-2-hydroxymuconate <=> 5-Carboxy-2-oxohept-3-enedioate (R04379, EC 5.3.3.10). Catalysed by 5-carboxymethyl-2-hydroxymuconate isomerase: HU773_017855.
(4) 5-Carboxy-2-oxohept-3-enedioate <=> 2-Hydroxyhepta-2,4-dienedioate. 5-Carboxy-2-oxohept-3-enedioate <=> 2-Hydroxyhepta-2,4-dienedioate + CO2 (R04380, EC 4.1.1.68). Catalysed by 5-oxopent-3-ene-1,2,5-tricarboxylate decarboxylase / 2-hydroxyhepta-2,4-diene-1,7-dioate isomerase: HU773_017835, HU773_017840.
(5) 2-Hydroxyhepta-2,4-dienedioate <=> 2-Oxohept-3-enedioate. 2-Oxohept-3-enedioate <=> 2-Hydroxyhepta-2,4-dienedioate (R04134, EC 5.3.3.-). Catalysed by 5-oxopent-3-ene-1,2,5-tricarboxylate decarboxylase / 2-hydroxyhepta-2,4-diene-1,7-dioate isomerase: HU773_017835, HU773_017840.

## Galactonate degradation, De Ley-Doudoroff pathway, galactonate => glycerate-3P (module M00552, complete in this genome)
(1) D-Galactonate <=> 2-Dehydro-3-deoxy-D-galactonate. D-Galactonate <=> 2-Dehydro-3-deoxy-D-galactonate + H2O (R03033, EC 4.2.1.6). Catalysed by galactonate dehydratase: dgoD (HU773_001130).
(2) 2-Dehydro-3-deoxy-D-galactonate <=> 2-Dehydro-3-deoxy-6-phospho-D-galactonate. ATP + 2-Dehydro-3-deoxy-D-galactonate <=> ADP + 2-Dehydro-3-deoxy-6-phospho-D-galactonate (R03387, EC 2.7.1.58). Catalysed by 2-dehydro-3-deoxygalactonokinase: HU773_001120.
(3) 2-Dehydro-3-deoxy-6-phospho-D-galactonate <=> D-Glyceraldehyde 3-phosphate. 2-Dehydro-3-deoxy-6-phospho-D-galactonate <=> Pyruvate + D-Glyceraldehyde 3-phosphate (R01064, EC 4.1.2.21). Catalysed by 2-dehydro-3-deoxyphosphogalactonate aldolase: HU773_001125.
(4) D-Glyceraldehyde 3-phosphate <=> 3-Phospho-D-glyceroyl phosphate. Reaction R01061 (HU773_019545, gap), as in step 5 of module M00003.
(5) 3-Phospho-D-glyceroyl phosphate <=> 3-Phospho-D-glycerate. Reaction R01512 (HU773_026070), as in step 4 of module M00003.

## Arginine succinyltransferase pathway, arginine => glutamate (module M00879, complete in this genome)
(1) L-Arginine <=> N2-Succinyl-L-arginine. Succinyl-CoA + L-Arginine <=> CoA + N2-Succinyl-L-arginine (R00832, EC 2.3.1.109). Catalysed by arginine N-succinyltransferase: astA (HU773_020855), aruF (HU773_020860).
(2) N2-Succinyl-L-arginine <=> N2-Succinyl-L-ornithine. N2-Succinyl-L-arginine + 2 H2O <=> N2-Succinyl-L-ornithine + CO2 + 2 Ammonia (R04189, EC 3.5.3.23). Catalysed by succinylarginine dihydrolase: astB (HU773_020845).
(3) N2-Succinyl-L-ornithine <=> N-Succinyl-L-glutamate 5-semialdehyde. N2-Succinyl-L-ornithine + 2-Oxoglutarate <=> N-Succinyl-L-glutamate 5-semialdehyde + L-Glutamate (R04217, EC 2.6.1.81). Catalysed by succinylornithine aminotransferase: HU773_020865.
(4) N-Succinyl-L-glutamate 5-semialdehyde <=> N-Succinyl-L-glutamate. N-Succinyl-L-glutamate 5-semialdehyde + NAD+ + H2O <=> N-Succinyl-L-glutamate + NADH + H+ (R05049, EC 1.2.1.71). Catalysed by succinylglutamic semialdehyde dehydrogenase: astD (HU773_020850).
(5) N-Succinyl-L-glutamate <=> L-Glutamate. N-Succinyl-L-glutamate + H2O <=> L-Glutamate + Succinate (R00411, EC 3.5.1.96). Catalysed by succinylglutamate desuccinylase: astE (HU773_020835).

## Molybdenum cofactor biosynthesis, GTP => molybdenum cofactor (module M00880, complete in this genome)
(1) GTP <=> (8S)-3',8-Cyclo-7,8-dihydroguanosine 5'-triphosphate. GTP + S-Adenosyl-L-methionine + Reduced acceptor <=> (8S)-3',8-Cyclo-7,8-dihydroguanosine 5'-triphosphate + 5'-Deoxyadenosine + L-Methionine + Acceptor (R09394, EC 4.1.99.22). Catalysed by GTP 3',8-cyclase: HU773_013700, moaA (HU773_015000), HU773_020400.
(2) (8S)-3',8-Cyclo-7,8-dihydroguanosine 5'-triphosphate <=> Precursor Z. (8S)-3',8-Cyclo-7,8-dihydroguanosine 5'-triphosphate + H2O <=> Precursor Z + Diphosphate (R11372, EC 4.6.1.17). Catalysed by cyclic pyranopterin monophosphate synthase: moaC (HU773_022815).
(3) Precursor Z <=> Molybdopterin. Precursor Z + 2 Thiocarboxy-[sulfur-carrier protein] <=> Molybdopterin + 2 Sulfur-carrier protein (R09395, EC 2.8.1.12). Catalysed by molybdopterin synthase catalytic subunit: moaE (HU773_022805).
(4) Molybdopterin <=> Adenylated molybdopterin. ATP + Molybdopterin <=> Diphosphate + Adenylated molybdopterin (R09726, EC 2.7.7.75). Catalysed by molybdopterin adenylyltransferase: moaB (HU773_010385), moaB (HU773_012575).
(5) Adenylated molybdopterin <=> Molybdoenzyme molybdenum cofactor. Adenylated molybdopterin + Molybdate <=> Molybdoenzyme molybdenum cofactor + AMP + H2O (R09735, EC 2.10.1.1). Catalysed by molybdopterin molybdotransferase: HU773_010390, HU773_012580.

## Methionine degradation (module M00035, complete in this genome)
(1) L-Methionine <=> S-Adenosyl-L-methionine. Orthophosphate + Diphosphate + S-Adenosyl-L-methionine <=> ATP + L-Methionine + H2O (R00177, EC 2.5.1.6). Catalysed by S-adenosylmethionine synthetase: metK (HU773_026090).
(2) S-Adenosyl-L-methionine <=> S-Adenosyl-L-homocysteine. S-Adenosyl-L-methionine + DNA cytosine <=> S-Adenosyl-L-homocysteine + 5-Methylcytosine in DNA (R04858, EC 2.1.1.37). Catalysed by DNA (cytosine-5)-methyltransferase 1: HU773_009425, HU773_018785, HU773_020925.
(3) S-Adenosyl-L-homocysteine <=> L-Homocysteine. S-Adenosyl-L-homocysteine + H2O <=> Adenosine + L-Homocysteine (R00192, EC 3.13.2.1). Catalysed by adenosylhomocysteinase: ahcY (HU773_026150).
(4) L-Serine + L-Homocysteine <=> L-Cystathionine. L-Serine + L-Homocysteine <=> L-Cystathionine + H2O (R01290, EC 4.2.1.22). Catalysed by cystathionine beta-synthase: HU773_011285.

## Adenine ribonucleotide biosynthesis, IMP => ADP,ATP (module M00049, complete in this genome)
(1) IMP <=> N6-(1,2-Dicarboxyethyl)-AMP. GTP + IMP + L-Aspartate <=> GDP + Orthophosphate + N6-(1,2-Dicarboxyethyl)-AMP (R01135, EC 6.3.4.4). Catalysed by adenylosuccinate synthase: HU773_003325.
(2) N6-(1,2-Dicarboxyethyl)-AMP <=> AMP. N6-(1,2-Dicarboxyethyl)-AMP <=> Fumarate + AMP (R01083, EC 4.3.2.2). Catalysed by adenylosuccinate lyase: purB.
(3) AMP <=> ADP. ATP + AMP <=> 2 ADP (R00127, EC 2.7.4.3). Catalysed by adenylate kinase: adk (HU773_006550).
(4) ADP <=> ATP. ATP + NDP <=> ADP + Nucleoside triphosphate (R00331, EC 2.7.4.6). Catalysed by nucleoside-diphosphate kinase: ndk.

## CMP-KDO biosynthesis, ribulose-5P => CMP-KDO (module M00063, complete in this genome)
(1) D-Ribulose 5-phosphate <=> D-Arabinose 5-phosphate. D-Arabinose 5-phosphate <=> D-Ribulose 5-phosphate (R01530, EC 5.3.1.13). Catalysed by arabinose-5-phosphate isomerase: HU773_023395.
(2) D-Arabinose 5-phosphate <=> 3-Deoxy-D-manno-octulosonate 8-phosphate. 3-Deoxy-D-manno-octulosonate 8-phosphate + Orthophosphate <=> Phosphoenolpyruvate + D-Arabinose 5-phosphate + H2O (R03254, EC 2.5.1.55). Catalysed by 2-dehydro-3-deoxyphosphooctonate aldolase (KDO 8-P synthase): kdsA (HU773_006790).
(3) 3-Deoxy-D-manno-octulosonate 8-phosphate <=> 3-Deoxy-D-manno-octulosonate. 3-Deoxy-D-manno-octulosonate 8-phosphate + H2O <=> 3-Deoxy-D-manno-octulosonate + Orthophosphate (R03350, EC 3.1.3.45). Catalysed by 3-deoxy-D-manno-octulosonate 8-phosphate phosphatase (KDO 8-P phosphatase): HU773_023400.
(4) 3-Deoxy-D-manno-octulosonate <=> CMP-3-deoxy-D-manno-octulosonate. CTP + 3-Deoxy-D-manno-octulosonate <=> Diphosphate + CMP-3-deoxy-D-manno-octulosonate (R03351, EC 2.7.7.38). Catalysed by 3-deoxy-manno-octulosonate cytidylyltransferase (CMP-KDO synthetase): kdsB (HU773_020530).

## Entner-Doudoroff pathway, glucose-6P => glyceraldehyde-3P + pyruvate (module M00008, complete in this genome)
(1) beta-D-Glucose 6-phosphate <=> D-Glucono-1,5-lactone 6-phosphate. Reaction R02736 (zwf), as in step 1 of module M00004.
(2) D-Glucono-1,5-lactone 6-phosphate <=> 6-Phospho-D-gluconate. Reaction R02035 (pgl, HU773_011835), as in step 2 of module M00004.
(3) 6-Phospho-D-gluconate <=> 2-Dehydro-3-deoxy-6-phospho-D-gluconate. 6-Phospho-D-gluconate <=> 2-Dehydro-3-deoxy-6-phospho-D-gluconate + H2O (R02036, EC 4.2.1.12). Catalysed by phosphogluconate dehydratase: edd (HU773_021800).
(4) 2-Dehydro-3-deoxy-6-phospho-D-gluconate <=> D-Glyceraldehyde 3-phosphate + Pyruvate (R05605, EC 4.1.2.14). Catalysed by 2-dehydro-3-deoxyphosphogluconate aldolase / (4S)-4-hydroxy-2-oxoglutarate aldolase: HU773_021200.

## Assimilatory sulfate reduction, sulfate => H2S (module M00176, complete in this genome)
(1) Sulfate <=> Adenylyl sulfate. ATP + Sulfate <=> Diphosphate + Adenylyl sulfate (R00529, EC 2.7.7.4). Catalysed by bifunctional enzyme CysN/CysC: cysN (HU773_005360); sulfate adenylyltransferase subunit 2: cysD (HU773_005355).
(2) Adenylyl sulfate <=> 3'-Phosphoadenylyl sulfate. ATP + Adenylyl sulfate <=> ADP + 3'-Phosphoadenylyl sulfate (R00509, EC 2.7.1.25). Catalysed by bifunctional enzyme CysN/CysC: cysN.
(3) 3'-Phosphoadenylyl sulfate <=> Sulfite. Thioredoxin + 3'-Phosphoadenylyl sulfate <=> Thioredoxin disulfide + Sulfite + Adenosine 3',5'-bisphosphate (R02021, EC 1.8.4.8). Catalysed by phosphoadenosine phosphosulfate reductase: HU773_020170.
(4) Sulfite <=> Hydrogen sulfide. Hydrogen sulfide + 3 NADP+ + 3 H2O <=> Sulfite + 3 NADPH + 3 H+ (R00858, EC 1.8.1.2). Catalysed by sulfite reductase (NADPH) flavoprotein alpha-component: HU773_023775; sulfite reductase (NADPH) hemoprotein beta-component: HU773_013050, HU773_014790.

## Glycine cleavage system (module M00621, complete in this genome)
(1) Glycine + Lipoylprotein <=> [Protein]-S8-aminomethyldihydrolipoyllysine + CO2 (R03425, EC 1.4.4.2). Catalysed by glycine cleavage system P protein (glycine dehydrogenase): gcvP (HU773_021450).
(2) [Protein]-S8-aminomethyldihydrolipoyllysine + Tetrahydrofolate <=> Dihydrolipoylprotein + 5,10-Methylenetetrahydrofolate + Ammonia (R04125, EC 2.1.2.10). Catalysed by glycine cleavage system T protein (aminomethyltransferase): gcvT (HU773_021460), gcvT (HU773_026875).
(3) Dihydrolipoylprotein <=> Lipoylprotein. Dihydrolipoylprotein + NAD+ <=> Lipoylprotein + NADH + H+ (R03815, EC 1.8.1.4). Catalysed by dihydrolipoyl dehydrogenase: lpdA.
(4) From the substrate of step 2: Glycine + Tetrahydrofolate <=> Ammonia + 5,10-Methylenetetrahydrofolate. Glycine + Tetrahydrofolate + NAD+ <=> 5,10-Methylenetetrahydrofolate + Ammonia + CO2 + NADH + H+ (R01221, EC 1.4.1.27). Catalysed by glycine cleavage system P protein (glycine dehydrogenase): gcvP; dihydrolipoyl dehydrogenase: lpdA; glycine cleavage system T protein (aminomethyltransferase): gcvT; glycine cleavage system H protein: gcvH (HU773_021445), gcvH (HU773_026870).

## Catechol ortho-cleavage, catechol => 3-oxoadipate (module M00568, complete in this genome)
(1) Catechol <=> cis,cis-Muconate. Catechol + Oxygen <=> cis,cis-Muconate (R00817, EC 1.13.11.1). Catalysed by catechol 1,2-dioxygenase: catA (HU773_004265).
(2) cis,cis-Muconate <=> (S)-5-Oxo-2,5-dihydrofuran-2-acetate (R06989, EC 5.5.1.1). Catalysed by muconate cycloisomerase: HU773_004255.
(3) (S)-5-Oxo-2,5-dihydrofuran-2-acetate <=> 2-Oxo-2,3-dihydrofuran-5-acetate (R06990, EC 5.3.3.4). Catalysed by muconolactone D-isomerase: catC (HU773_004260).
(4) 2-Oxo-2,3-dihydrofuran-5-acetate <=> 3-Oxoadipate. 2-Oxo-2,3-dihydrofuran-5-acetate + H2O <=> 3-Oxoadipate (R02991, EC 3.1.1.24). Catalysed by 3-oxoadipate enol-lactonase: pcaD (HU773_007160), HU773_007900.

## Leucine biosynthesis, 2-oxoisovalerate => 2-oxoisocaproate (module M00432, complete in this genome)
(1) 3-Methyl-2-oxobutanoic acid + Acetyl-CoA <=> alpha-Isopropylmalate. alpha-Isopropylmalate + CoA <=> Acetyl-CoA + 3-Methyl-2-oxobutanoic acid + H2O (R01213, EC 2.3.3.13). Catalysed by 2-isopropylmalate synthase: leuA (HU773_006160).
(2) alpha-Isopropylmalate => (2R,3S)-3-Isopropylmalate. alpha-Isopropylmalate <=> 2-Isopropylmaleate + H2O (R03968, EC 4.2.1.33). Catalysed by 3-isopropylmalate/(R)-2-methylmalate dehydratase large subunit: leuC (HU773_018470); 3-isopropylmalate/(R)-2-methylmalate dehydratase small subunit: leuD (HU773_018465). Then: (2R,3S)-3-Isopropylmalate <=> 2-Isopropylmaleate + H2O (R04001, EC 4.2.1.33). Catalysed by 3-isopropylmalate/(R)-2-methylmalate dehydratase large subunit: leuC; 3-isopropylmalate/(R)-2-methylmalate dehydratase small subunit: leuD.
(3) (2R,3S)-3-Isopropylmalate <=> 4-Methyl-2-oxopentanoate. (2R,3S)-3-Isopropylmalate + NAD+ <=> (2S)-2-Isopropyl-3-oxosuccinate + NADH + H+ (R04426, EC 1.1.1.85). Catalysed by 3-isopropylmalate dehydrogenase: leuB (HU773_018455). Then: 4-Methyl-2-oxopentanoate + CO2 <=> (2S)-2-Isopropyl-3-oxosuccinate (R01652). Non-enzymatic.

## Fatty acid biosynthesis, initiation (module M00082, complete in this genome)
(1) Acetyl-CoA <=> Malonyl-CoA. ATP + Acetyl-CoA + HCO3- <=> ADP + Orthophosphate + Malonyl-CoA (R00742, EC 6.4.1.2). Catalysed by acetyl-CoA carboxylase, biotin carboxylase subunit: accC (HU773_003790), HU773_015765; acetyl-CoA carboxylase carboxyl transferase subunit alpha: HU773_006775; acetyl-CoA carboxylase carboxyl transferase subunit beta: accD (HU773_018425); acetyl-CoA carboxylase biotin carboxyl carrier protein: accB (HU773_003795), HU773_015770.
(2) Malonyl-CoA <=> Malonyl-[acyl-carrier protein]. Malonyl-CoA + Acyl-carrier protein <=> CoA + Malonyl-[acyl-carrier protein] (R01626, EC 2.3.1.39). Catalysed by [acyl-carrier-protein] S-malonyltransferase: fabD (HU773_020450).
(3) From the substrate of step 1: Acetyl-CoA <=> Acetyl-[acyl-carrier protein]. Reaction R01624. No gene is listed for this step.
(4) Acetyl-[acyl-carrier protein] + Malonyl-[acyl-carrier protein] <=> Acetoacetyl-[acp]. Reaction R04355 (HU773_002840, fabB, HU773_002825, fabF), as in step 1 of module M00083.
- Alternative to steps 3-4: Acetyl-CoA + Malonyl-[acyl-carrier protein] <=> Acetoacetyl-[acp]. Acetyl-CoA + Malonyl-[acyl-carrier protein] <=> Acetoacetyl-[acp] + CoA + CO2 (R10707, EC 2.3.1.180). Catalysed by 3-oxoacyl-[acyl-carrier-protein] synthase III: HU773_008325.

## dTDP-L-Rha biosynthesis, Glc-1P => dTDP-L-Rha (module M00793, complete in this genome)
(1) D-Glucose 1-phosphate <=> dTDP-glucose. dTTP + D-Glucose 1-phosphate <=> Diphosphate + dTDP-glucose (R02328, EC 2.7.7.24). Catalysed by glucose-1-phosphate thymidylyltransferase: rfbA (HU773_002170), rfbA (HU773_009930).
(2) dTDP-glucose <=> dTDP-4-oxo-6-deoxy-D-glucose. dTDP-glucose <=> dTDP-4-oxo-6-deoxy-D-glucose + H2O (R06513, EC 4.2.1.46). Catalysed by dTDP-glucose 4,6-dehydratase: rfbB (HU773_002175).
(3) dTDP-4-oxo-6-deoxy-D-glucose <=> dTDP-4-dehydro-beta-L-rhamnose (R06514, EC 5.1.3.13). Catalysed by dTDP-4-dehydrorhamnose 3,5-epimerase: rfbC (HU773_009935).
(4) dTDP-4-dehydro-beta-L-rhamnose <=> dTDP-L-rhamnose. dTDP-L-rhamnose + NADP+ <=> dTDP-4-dehydro-beta-L-rhamnose + NADPH + H+ (R02777, EC 1.1.1.133). Catalysed by dTDP-4-dehydrorhamnose reductase: rfbD (HU773_002165), HU773_024940.

## Lipoic acid biosynthesis, plants and bacteria, octanoyl-ACP => dihydrolipoyl-E2/H (module M00881, complete in this genome)
(1) Octanoyl-[acp] <=> [Lipoyl-carrier protein E2]-N6-octanoyl-L-lysine. Octanoyl-[acp] + Lipoyl-carrier protein E2 <=> [Lipoyl-carrier protein E2]-N6-octanoyl-L-lysine + Acyl-carrier protein (R12427, EC 2.3.1.181). Catalysed by lipoyl(octanoyl) transferase: lipB (HU773_024525).
(2) [Lipoyl-carrier protein E2]-N6-octanoyl-L-lysine <=> Enzyme N6-(dihydrolipoyl)lysine. [Lipoyl-carrier protein E2]-N6-octanoyl-L-lysine + [Fe-S] cluster scaffold protein carrying a [4Fe-4S]2+ cluster + 2 S-Adenosyl-L-methionine + 2 Reduced [2Fe-2S] ferredoxin + 8 H+ <=> Enzyme N6-(dihydrolipoyl)lysine + [Fe-S] cluster scaffold protein + 2 Hydrogen sulfide + 4 Fe2+ + 2 L-Methionine + 2 5'-Deoxyadenosine + 2 Oxidized [2Fe-2S] ferredoxin (R12423, EC 2.8.1.8). Catalysed by lipoyl synthase: lipA (HU773_024520).
(3) From the substrate of step 1: Octanoyl-[acp] <=> [Glycine cleavage system H]-N6-octanoyl-L-lysine. Octanoyl-[acp] + Glycine cleavage system H <=> [Glycine cleavage system H]-N6-octanoyl-L-lysine + Acyl-carrier protein (R12428, EC 2.3.1.181). Catalysed by lipoyl(octanoyl) transferase: lipB.
(4) [Glycine cleavage system H]-N6-octanoyl-L-lysine <=> Dihydrolipoylprotein. [Glycine cleavage system H]-N6-octanoyl-L-lysine + [Fe-S] cluster scaffold protein carrying a [4Fe-4S]2+ cluster + 2 S-Adenosyl-L-methionine + 2 Reduced [2Fe-2S] ferredoxin + 8 H+ <=> Dihydrolipoylprotein + [Fe-S] cluster scaffold protein + 2 Hydrogen sulfide + 4 Fe2+ + 2 L-Methionine + 2 5'-Deoxyadenosine + 2 Oxidized [2Fe-2S] ferredoxin (R12424, EC 2.8.1.8). Catalysed by lipoyl synthase: lipA.

## Hydroxyproline degradation, trans-4-hydroxy-L-proline => 2-oxoglutarate (module M00948, complete in this genome)
(1) Hydroxyproline <=> cis-4-Hydroxy-D-proline (R03296, EC 5.1.1.8). Catalysed by 4-hydroxyproline epimerase: HU773_016140.
(2) cis-4-Hydroxy-D-proline <=> 1-Pyrroline-4-hydroxy-2-carboxylate. cis-4-Hydroxy-D-proline + Acceptor <=> 1-Pyrroline-4-hydroxy-2-carboxylate + Reduced acceptor (R11428, EC 1.5.99.-). Catalysed by D-hydroxyproline dehydrogenase: HU773_016155.
(3) 1-Pyrroline-4-hydroxy-2-carboxylate <=> 2,5-Dioxopentanoate. 1-Pyrroline-4-hydroxy-2-carboxylate + H2O <=> 2,5-Dioxopentanoate + Ammonia (R02280, EC 3.5.4.22). Catalysed by 1-pyrroline-4-hydroxy-2-carboxylate deaminase: HU773_016145.
(4) 2,5-Dioxopentanoate <=> 2-Oxoglutarate. 2,5-Dioxopentanoate + NADP+ + H2O <=> 2-Oxoglutarate + NADPH + H+ (R00264, EC 1.2.1.26, 1.2.1.3). Catalysed by aldehyde dehydrogenase (NAD+): HU773_010690, HU773_013620; 2,5-dioxopentanoate dehydrogenase: HU773_016150.

## Guanine ribonucleotide degradation, GMP => Urate (module M00959, complete in this genome)
(1) GMP <=> Guanosine. GMP + H2O <=> Guanosine + Orthophosphate (R01227, EC 3.1.3.5, 3.1.3.-). Catalysed by 5'-nucleotidase: HU773_010170; 5'/3'-nucleotidase: surE; GMP/IMP 5'-nucleotidase: yrfG.
(2) Guanosine <=> Guanine. Guanosine + Orthophosphate <=> Guanine + alpha-D-Ribose 1-phosphate (R02147, EC 2.4.2.1). Catalysed by purine-nucleoside/S-methyl-5'-thioadenosine phosphorylase / adenosine deaminase: pgeF; purine/pyrimidine-nucleoside phosphorylase: HU773_010425.
(3) Guanine <=> Xanthine. Guanine + H2O <=> Xanthine + Ammonia (R01676, EC 3.5.4.3). Catalysed by guanine deaminase: HU773_001870, guaD (HU773_019930).
(4) Xanthine <=> Urate. Reaction R02103 (xdhA, xdhB), as in step 7 of module M00958.

## UDP-MurNAc biosynthesis, anhMurNAc => UDP-MurNAc (module M00996, complete in this genome)
(1) 1,6-Anhydro-N-acetyl-beta-muramate <=> N-Acetylmuramic acid 6-phosphate. ATP + 1,6-Anhydro-N-acetyl-beta-muramate + H2O <=> ADP + N-Acetylmuramic acid 6-phosphate (R12755, EC 2.7.1.170). Catalysed by anhydro-N-acetylmuramic acid kinase: HU773_025285.
(2) N-Acetylmuramic acid 6-phosphate <=> N-Acetylmuramate. N-Acetylmuramic acid 6-phosphate + H2O <=> N-Acetylmuramate + Orthophosphate (R11785, EC 3.1.3.105). Catalysed by N-acetyl-D-muramate 6-phosphate phosphatase: mupP (HU773_009855).
(3) N-Acetylmuramate <=> N-Acetylmuramic acid alpha-1-phosphate. N-Acetylmuramate + ATP <=> N-Acetylmuramic acid alpha-1-phosphate + ADP (R11024, EC 2.7.1.221). Catalysed by N-acetylmuramate 1-kinase: HU773_025430.
(4) N-Acetylmuramic acid alpha-1-phosphate <=> UDP-N-acetylmuramate. N-Acetylmuramic acid alpha-1-phosphate + UTP <=> UDP-N-acetylmuramate + Diphosphate (R11025, EC 2.7.7.99). Catalysed by N-acetyl-alpha-D-muramate 1-phosphate uridylyltransferase: HU773_025425.

## Serine biosynthesis, glycerate-3P => serine (module M00020, complete in this genome)
(1) 3-Phospho-D-glycerate <=> 3-Phosphonooxypyruvate. 3-Phospho-D-glycerate + NAD+ <=> 3-Phosphonooxypyruvate + NADH + H+ (R01513, EC 1.1.1.95). Catalysed by D-3-phosphoglycerate dehydrogenase / 2-oxoglutarate reductase: serA (HU773_026670).
(2) 3-Phosphonooxypyruvate <=> O-Phospho-L-serine. O-Phospho-L-serine + 2-Oxoglutarate <=> 3-Phosphonooxypyruvate + L-Glutamate (R04173, EC 2.6.1.52). Catalysed by phosphoserine aminotransferase: serC.
(3) O-Phospho-L-serine <=> L-Serine. O-Phospho-L-serine + H2O <=> L-Serine + Orthophosphate (R00582, EC 3.1.3.3). Catalysed by phosphoserine phosphatase: serB (HU773_003220); phosphoserine / homoserine phosphotransferase: thrH.

## Phenylalanine biosynthesis, chorismate => phenylpyruvate => phenylalanine (module M00024, complete in this genome)
(1) Chorismate <=> Prephenate (R01715, EC 5.4.99.5). Catalysed by chorismate mutase / prephenate dehydratase: pheA (HU773_009890).
(2) Prephenate <=> Phenylpyruvate. Prephenate <=> Phenylpyruvate + H2O + CO2 (R01373, EC 4.2.1.51). Catalysed by chorismate mutase / prephenate dehydratase: pheA.
(3) Phenylpyruvate <=> L-Phenylalanine. L-Phenylalanine + 2-Oxoglutarate <=> Phenylpyruvate + L-Glutamate (R00694, EC 2.6.1.1, 2.6.1.57, 2.6.1.9). Catalysed by aspartate aminotransferase: HU773_008270; histidinol-phosphate aminotransferase: hisC; aromatic-amino-acid transaminase: HU773_018555.

## Tyrosine biosynthesis, chorismate => arogenate => tyrosine (module M00040, complete in this genome)
(1) Chorismate <=> Prephenate. Reaction R01715 (pheA), as in step 1 of module M00024.
(2) Prephenate <=> L-Arogenate. Oxaloacetate + L-Arogenate <=> L-Aspartate + Prephenate (R01731, EC 2.6.1.57). Catalysed by aromatic-amino-acid transaminase: HU773_018555.
(3) L-Arogenate <=> L-Tyrosine. L-Arogenate + NAD+ <=> L-Tyrosine + CO2 + NADH + H+ (R00732, EC 1.3.1.43). Catalysed by cyclohexadieny/prephenate dehydrogenase / 3-phosphoshikimate 1-carboxyvinyltransferase: HU773_009900.

## Proline biosynthesis, glutamate => proline (module M00015, complete in this genome)
(1) L-Glutamate <=> L-Glutamyl 5-phosphate. ATP + L-Glutamate <=> ADP + L-Glutamyl 5-phosphate (R00239, EC 2.7.2.11). Catalysed by glutamate 5-kinase: proB (HU773_024025).
(2) L-Glutamyl 5-phosphate <=> L-Glutamate 5-semialdehyde. L-Glutamate 5-semialdehyde + Orthophosphate + NADP+ <=> L-Glutamyl 5-phosphate + NADPH + H+ (R03313, EC 1.2.1.41). Catalysed by glutamate-5-semialdehyde dehydrogenase: HU773_024575.
